Lactobacillus kefiranofaciens ZW3 (Tjmoutinho/Lactobacillus): Arginine and proline metabolism
Organism: Lactobacillus kefiranofaciens ZW3
8 reactions and 5 genes.
The model file names no subsystems; reactions are grouped by the subsystem or pathway that their identifiers have in BiGG, VMH, KEGG or MetaCyc, so a group may be only a fragment of its pathway.

1. L-ornithine carboxy-lyase (putrescine-forming) (rxn00470_c), EC 4.1.1.17
   Ornithine + H+ → CO2 + Putrescine  (cytosol)
   Genes: 1033837_._3_._peg_._963 or 1033837_._3_._peg_._1100

2. L-glutamate 5-semialdehyde dehydratase (spontaneous) (rxn02374_c)
   L-Glutamate5-semialdehyde → H2O + H+ + 1-Pyrroline-5-carboxylate  (cytosol)

3. gamma-glutamyl-gamma aminobutyric acid dehydrogenase (rxn05127_c), EC 1.2.1.-
   H2O + NADP + gamma-glutamyl-gamma-butyraldehyde → NADPH + 2 H+ + gamma-Glutamyl-GABA  (cytosol)
   Genes: 1033837_._3_._peg_._1094

4. L-Arginine iminohydrolase (rxn00395_c), EC 3.5.3.6
   H2O + L-Arginine → NH3 + Citrulline  (cytosol)
   Genes: 1033837_._3_._peg_._702 or 1033837_._3_._peg_._702

5. 4-aminobutanal:NAD+ 1-oxidoreductase (rxn01851_c), EC 1.2.1.-, 1.2.1.19, 1.2.1.3
   H2O + NAD + 4-Aminobutanal → NADH + 2 H+ + GABA  (cytosol)
   Genes: 1033837_._3_._peg_._1094

6. rxn05126 (rxn05126_c), EC 1.2.1.-
   H2O + NAD + gamma-glutamyl-gamma-butyraldehyde → NADH + 2 H+ + gamma-Glutamyl-GABA  (cytosol)
   Genes: 1033837_._3_._peg_._1094

7. N2-succinyl-L-arginine iminohydrolase (decarboxylating) (rxn02927_c), EC 2.6.1.69, 3.5.3.23
   2 H2O + 2 H+ + N2-Succinyl-L-arginine → CO2 + 2 NH3 + N2-Succinyl-L-ornithine  (cytosol)
   Genes: 1033837_._3_._peg_._702

8. Carbamoyl-phosphate:L-ornithine carbamoyltransferase (rxn01019_c), EC 2.1.3.3
   Ornithine + Carbamoylphosphate → Phosphate + H+ + Citrulline  (cytosol)
   Genes: 1033837_._3_._peg_._703